HOT1A3_annotate_genome_nogap_model_SEED_model (wosnat/HOT1A3-model): Ubiquinone and other terpenoid-quinone biosynthesis
Organism: an organism or community that the file does not name
12 reactions and 19 genes.
The model file names no subsystems; reactions are grouped by the subsystem or pathway that their identifiers have in BiGG, VMH, KEGG or MetaCyc, so a group may be only a fragment of its pathway.

1. 3-demethylubiquinone-9 3-o-methyltransferase, EC 2.1.1.64
   S-Adenosyl-L-methionine + 2-Octaprenyl-3-methyl-5-hydroxy-6-methoxy-1,4-benzoquinone ⇌ S-Adenosyl-homocysteine + H+ + Ubiquinone-8  (cytosol_0)
   Genes: ACZ81_RS18250 or ACZ81_RS10695

2. S adenosyl L methionine 3 all trans octaprenylbenzene 1 2 diol 2 O methyltransferase, EC 2.1.1.222
   S-Adenosyl-L-methionine + 2-Octaprenyl-6-hydroxyphenol ⇌ S-Adenosyl-homocysteine + H+ + 2-Octaprenyl-6-methoxyphenol  (cytosol_0)
   Genes: ACZ81_RS10695 or ACZ81_RS18250

3. rxn03397_c0, EC 2.1.1.201
   S-Adenosyl-L-methionine + 2-Octaprenyl-6-methoxy-1,4-benzoquinone → S-Adenosyl-homocysteine + H+ + 2-Octaprenyl-3-methyl-6-methoxy-1,4-benzoquinone  (cytosol_0)
   Genes: ACZ81_RS17515

4. L-Tyrosine:2-oxoglutarate aminotransferase, EC 2.6.1.1, 2.6.1.5, 2.6.1.57
   2-Oxoglutarate + L-Tyrosine ⇌ L-Glutamate + p-hydroxyphenylpyruvate  (cytosol_0)
   Genes: ACZ81_RS12715 or ACZ81_RS11065 or ACZ81_RS11380 or ACZ81_RS10510

5. 4 Hydroxyphenylpyruvate oxygen oxidoreductase hydroxylating decarboxylating, EC 1.13.11.27
   O2 + p-hydroxyphenylpyruvate → CO2 + Homogentisate  (cytosol_0)
   Genes: ACZ81_RS07490

6. chorismate pyruvate-lyase (4-hydroxybenzoate-forming), EC 4.1.3.40
   Chorismate → Pyruvate + 4-Hydroxybenzoate  (cytosol_0)
   Genes: ACZ81_RS00335

7. solanesyl-diphosphate:4-hydroxybenzoate nonaprenyltransferase, EC 2.5.1.39
   4-Hydroxybenzoate + Solanesyl diphosphate → PPi + H+ + Nonaprenyl-4-hydroxybenzoate  (cytosol_0)
   Genes: ACZ81_RS00340

8. all trans octaprenyl diphosphate 4 hydroxybenzoate 3 octaprenyltransferase, EC 2.5.1.-, 2.5.1.39
   4-Hydroxybenzoate + Farnesylfarnesylgeraniol → PPi + H+ + 3-Octaprenyl-4-hydroxybenzoate  (cytosol_0)
   Genes: ACZ81_RS00340

9. 3 octaprenyl 4 hydroxybenzoate carboxy lyase, EC 4.1.1.-
   H+ + 3-Octaprenyl-4-hydroxybenzoate → CO2 + 2-Octaprenylphenol  (cytosol_0)
   Genes: ACZ81_RS17430

10. 1R 6R 6 hydroxy 2 succinylcyclohexa 2 4 diene 1 carboxylate hydrolyase 2 succinylbenzoate forming, EC 4.2.1.113
   SHCHC → H2O + Succinylbenzoate  (cytosol_0)
   Genes: ACZ81_RS15300

11. O-Succinylbenzoate:CoA ligase (AMP-forming), EC 6.2.1.26
   ATP + CoA + Succinylbenzoate → PPi + AMP + H+ + Succinylbenzoyl-CoA  (cytosol_0)
   Genes: ACZ81_RS12340 or ACZ81_RS03410 or ACZ81_RS03600 or ACZ81_RS16200 or ACZ81_RS11530 or ACZ81_RS12595

12. 4 2 carboxyphenyl 4 oxobutanoyl CoA dehydratase cyclizing, EC 4.1.3.36
   H+ + Succinylbenzoyl-CoA → H2O + 1,4-Dihydroxy-2-naphthoyl-CoA  (cytosol_0)
   Genes: ACZ81_RS08250